BiGGr 562_50220: Folate Metabolism
Organism: Escherichia coli (genome 562.50220)
7 reactions and 8 genes.
The model file names no subsystems; reactions are grouped by the subsystem or pathway that their identifiers have in BiGG, VMH, KEGG or MetaCyc, so a group may be only a fragment of its pathway.

1. Glycolaldehyde dehydrogenase, EC 1.2.1.21
   (Z)-1,2-ethenediol + H2O + NAD(1-) => glycolate + 2 hydron + NADH(2-)  (cytosol)
   Genes: EKAEDLHP_04046

2. methenyltetrahydrofolate cyclohydrolase, EC 1.5.1.15, 3.5.4.9
   H2O + (6R)-5,10-methenyltetrahydrofolate <=> (6R)-10-formyltetrahydrofolate(2-) + hydron  (cytosol)
   Genes: EKAEDLHP_00426
   Rhea 23700

3. formyltetrahydrofolate deformylase, EC 3.5.1.10
   (6R)-10-formyltetrahydrofolate(2-) + H2O => formate + hydron + (6S)-5,6,7,8-tetrahydrofolate(2-)  (cytosol)
   Genes: EKAEDLHP_04199
   Rhea 19833

4. formate-tetrahydrofolate ligase, EC 6.3.4.3
   ATP(4-) + formate + (6S)-5,6,7,8-tetrahydrofolate(2-) => (6R)-10-formyltetrahydrofolate(2-) + ADP(3-) + phosphate  (cytosol)
   Rhea 20221

5. Glycine Cleavage System, EC 1.4.4.2, 1.8.1.4, 2.1.2.10
   glycine + NAD(1-) + (6S)-5,6,7,8-tetrahydrofolate(2-) => CO2 + (6R)-5,10-methylenetetrahydrofolate(2-) + NADH(2-) + ammonium  (cytosol)
   Genes: EKAEDLHP_02531 and EKAEDLHP_02532 and EKAEDLHP_00879 and EKAEDLHP_02530
   Rhea 27758

6. methylenetetrahydrofolate dehydrogenase (NADP), EC 1.5.1.5
   (6R)-5,10-methylenetetrahydrofolate(2-) + NADP(3-) <=> (6R)-5,10-methenyltetrahydrofolate + NADPH(4-)  (cytosol)
   Genes: EKAEDLHP_00426
   Rhea 22812

7. Aminomethyltransferase, EC 2.1.2.10
   H2O + (6R)-5,10-methenyltetrahydrofolate => (6S)-5-formyltetrahydrofolate(2-) + hydron  (cytosol)
   Genes: EKAEDLHP_02866
   Rhea 34767